Pathway: Fatty acid biosynthesis - Mycobacterium tuberculosis variant bovis AF2122/97
KEGG pathway mbo00061
Organism: Mycobacterium tuberculosis variant bovis AF2122/97 (Prokaryotes > Bacteria > Actinomycetota > Mycobacterium)
The steps and any description are KEGG's general ones. This genome's genes are matched to them by orthology.
Class: Metabolism > Lipid metabolism

Fatty acid biosynthesis, elongation (module M00083, complete in this genome)
1. Acetyl-[acyl-carrier protein] + Malonyl-[acyl-carrier protein] => Acetoacetyl-[acp]. Acetyl-[acyl-carrier protein] + Malonyl-[acyl-carrier protein] <=> Acetoacetyl-[acp] + CO2 + Acyl-carrier protein (R04355, EC 2.3.1.179, 2.3.1.-). Catalysed by 3-oxoacyl-[acyl-carrier-protein] synthase II: pks6a (BQ2027_MB0412); fatty acid synthase, bacteria type: fas (BQ2027_MB2553C).
2. Acetoacetyl-[acp] <=> (3R)-3-Hydroxybutanoyl-[acyl-carrier protein]. (3R)-3-Hydroxybutanoyl-[acyl-carrier protein] + NADP+ <=> Acetoacetyl-[acp] + NADPH + H+ (R04533, EC 1.1.1.100, 2.3.1.-). Catalysed by 3-oxoacyl-[acyl-carrier protein] reductase: fabG4 (BQ2027_MB0248C), fabG2 (BQ2027_MB1385), BQ2027_MB3589C; fatty acid synthase, bacteria type: fas.
3. (3R)-3-Hydroxybutanoyl-[acyl-carrier protein] <=> But-2-enoyl-[acyl-carrier protein]. (3R)-3-Hydroxybutanoyl-[acyl-carrier protein] <=> But-2-enoyl-[acyl-carrier protein] + H2O (R04428, EC 2.3.1.-). Catalysed by fatty acid synthase, bacteria type: fas.
4. But-2-enoyl-[acyl-carrier protein] <=> Butyryl-[acp]. Butyryl-[acp] + NAD+ <=> But-2-enoyl-[acyl-carrier protein] + NADH + H+ (R04429, EC 2.3.1.-). Catalysed by fatty acid synthase, bacteria type: fas.
5. Butyryl-[acp] + Malonyl-[acyl-carrier protein] => 3-Oxohexanoyl-[acp]. Butyryl-[acp] + Malonyl-[acyl-carrier protein] <=> 3-Oxohexanoyl-[acp] + CO2 + Acyl-carrier protein (R04952, EC 2.3.1.179, 2.3.1.-). Catalysed by 3-oxoacyl-[acyl-carrier-protein] synthase II: pks6a; fatty acid synthase, bacteria type: fas.
6. 3-Oxohexanoyl-[acp] <=> (3R)-3-Hydroxyhexanoyl-[acyl-carrier protein]. (3R)-3-Hydroxyhexanoyl-[acyl-carrier protein] + NADP+ <=> 3-Oxohexanoyl-[acp] + NADPH + H+ (R04953, EC 1.1.1.100, 2.3.1.-). Catalysed by 3-oxoacyl-[acyl-carrier protein] reductase: fabG4, fabG2, BQ2027_MB3589C; fatty acid synthase, bacteria type: fas.
7. (3R)-3-Hydroxyhexanoyl-[acyl-carrier protein] <=> trans-Hex-2-enoyl-[acp]. (3R)-3-Hydroxyhexanoyl-[acyl-carrier protein] <=> trans-Hex-2-enoyl-[acp] + H2O (R04954, EC 2.3.1.-). Catalysed by fatty acid synthase, bacteria type: fas.
8. trans-Hex-2-enoyl-[acp] <=> Hexanoyl-[acp]. Hexanoyl-[acp] + NAD+ <=> trans-Hex-2-enoyl-[acp] + NADH + H+ (R04955, EC 2.3.1.-). Catalysed by fatty acid synthase, bacteria type: fas.
9. Hexanoyl-[acp] + Malonyl-[acyl-carrier protein] => 3-Oxooctanoyl-[acp]. Hexanoyl-[acp] + Malonyl-[acyl-carrier protein] <=> 3-Oxooctanoyl-[acp] + CO2 + Acyl-carrier protein (R04957, EC 2.3.1.179, 2.3.1.-). Catalysed by 3-oxoacyl-[acyl-carrier-protein] synthase II: pks6a; fatty acid synthase, bacteria type: fas.
10. 3-Oxooctanoyl-[acp] <=> (3R)-3-Hydroxyoctanoyl-[acyl-carrier protein]. (3R)-3-Hydroxyoctanoyl-[acyl-carrier protein] + NADP+ <=> 3-Oxooctanoyl-[acp] + NADPH + H+ (R04536, EC 1.1.1.100, 2.3.1.-). Catalysed by 3-oxoacyl-[acyl-carrier protein] reductase: fabG4, fabG2, BQ2027_MB3589C; fatty acid synthase, bacteria type: fas.
11. (3R)-3-Hydroxyoctanoyl-[acyl-carrier protein] <=> trans-Oct-2-enoyl-[acp]. (3R)-3-Hydroxyoctanoyl-[acyl-carrier protein] <=> trans-Oct-2-enoyl-[acp] + H2O (R04537, EC 2.3.1.-). Catalysed by fatty acid synthase, bacteria type: fas.
12. trans-Oct-2-enoyl-[acp] <=> Octanoyl-[acp]. Octanoyl-[acp] + NAD+ <=> trans-Oct-2-enoyl-[acp] + NADH + H+ (R04958, EC 2.3.1.-). Catalysed by fatty acid synthase, bacteria type: fas.
13. Octanoyl-[acp] + Malonyl-[acyl-carrier protein] => 3-Oxodecanoyl-[acp]. Octanoyl-[acp] + Malonyl-[acyl-carrier protein] <=> 3-Oxodecanoyl-[acp] + CO2 + Acyl-carrier protein (R04960, EC 2.3.1.179, 2.3.1.-). Catalysed by 3-oxoacyl-[acyl-carrier-protein] synthase II: pks6a; fatty acid synthase, bacteria type: fas.
14. 3-Oxodecanoyl-[acp] <=> (3R)-3-Hydroxydecanoyl-[acyl-carrier protein]. (3R)-3-Hydroxydecanoyl-[acyl-carrier protein] + NADP+ <=> 3-Oxodecanoyl-[acp] + NADPH (R04534, EC 1.1.1.100, 2.3.1.-). Catalysed by 3-oxoacyl-[acyl-carrier protein] reductase: fabG4, fabG2, BQ2027_MB3589C; fatty acid synthase, bacteria type: fas.
15. (3R)-3-Hydroxydecanoyl-[acyl-carrier protein] <=> trans-Dec-2-enoyl-[acp]. (3R)-3-Hydroxydecanoyl-[acyl-carrier protein] <=> trans-Dec-2-enoyl-[acp] + H2O (R04535, EC 2.3.1.-). Catalysed by fatty acid synthase, bacteria type: fas.
16. trans-Dec-2-enoyl-[acp] <=> Decanoyl-[acp]. Decanoyl-[acp] + NAD+ <=> trans-Dec-2-enoyl-[acp] + NADH + H+ (R04961, EC 2.3.1.-). Catalysed by fatty acid synthase, bacteria type: fas.
17. Decanoyl-[acp] + Malonyl-[acyl-carrier protein] => 3-Oxododecanoyl-[acp]. Decanoyl-[acp] + Malonyl-[acyl-carrier protein] <=> 3-Oxododecanoyl-[acp] + CO2 + Acyl-carrier protein (R04963, EC 2.3.1.179, 2.3.1.-). Catalysed by 3-oxoacyl-[acyl-carrier-protein] synthase II: pks6a; fatty acid synthase, bacteria type: fas.
18. 3-Oxododecanoyl-[acp] <=> (3R)-3-Hydroxydodecanoyl-[acyl-carrier protein]. (3R)-3-Hydroxydodecanoyl-[acyl-carrier protein] + NADP+ <=> 3-Oxododecanoyl-[acp] + NADPH + H+ (R04964, EC 1.1.1.100, 2.3.1.-). Catalysed by 3-oxoacyl-[acyl-carrier protein] reductase: fabG4, fabG2, BQ2027_MB3589C; fatty acid synthase, bacteria type: fas.
19. (3R)-3-Hydroxydodecanoyl-[acyl-carrier protein] <=> trans-Dodec-2-enoyl-[acp]. (3R)-3-Hydroxydodecanoyl-[acyl-carrier protein] <=> trans-Dodec-2-enoyl-[acp] + H2O (R04965, EC 2.3.1.-). Catalysed by fatty acid synthase, bacteria type: fas.
20. trans-Dodec-2-enoyl-[acp] <=> Dodecanoyl-[acyl-carrier protein]. Dodecanoyl-[acyl-carrier protein] + NAD+ <=> trans-Dodec-2-enoyl-[acp] + NADH + H+ (R04724, EC 2.3.1.-). Catalysed by fatty acid synthase, bacteria type: fas.
21. Dodecanoyl-[acyl-carrier protein] + Malonyl-[acyl-carrier protein] => 3-Oxotetradecanoyl-[acp]. Dodecanoyl-[acyl-carrier protein] + Malonyl-[acyl-carrier protein] <=> 3-Oxotetradecanoyl-[acp] + CO2 + Acyl-carrier protein (R04726, EC 2.3.1.179, 2.3.1.-). Catalysed by 3-oxoacyl-[acyl-carrier-protein] synthase II: pks6a; fatty acid synthase, bacteria type: fas.
22. 3-Oxotetradecanoyl-[acp] <=> (3R)-3-Hydroxytetradecanoyl-[acyl-carrier protein]. (3R)-3-Hydroxytetradecanoyl-[acyl-carrier protein] + NADP+ <=> 3-Oxotetradecanoyl-[acp] + NADPH + H+ (R04566, EC 1.1.1.100, 2.3.1.-). Catalysed by 3-oxoacyl-[acyl-carrier protein] reductase: fabG4, fabG2, BQ2027_MB3589C; fatty acid synthase, bacteria type: fas.
23. (3R)-3-Hydroxytetradecanoyl-[acyl-carrier protein] <=> trans-Tetradec-2-enoyl-[acp]. (3R)-3-Hydroxytetradecanoyl-[acyl-carrier protein] <=> trans-Tetradec-2-enoyl-[acp] + H2O (R04568, EC 2.3.1.-). Catalysed by fatty acid synthase, bacteria type: fas.
24. trans-Tetradec-2-enoyl-[acp] <=> Tetradecanoyl-[acp]. Tetradecanoyl-[acp] + NAD+ <=> trans-Tetradec-2-enoyl-[acp] + NADH + H+ (R04966, EC 2.3.1.-). Catalysed by fatty acid synthase, bacteria type: fas.
25. Tetradecanoyl-[acp] + Malonyl-[acyl-carrier protein] => 3-Oxohexadecanoyl-[acp]. Tetradecanoyl-[acp] + Malonyl-[acyl-carrier protein] <=> 3-Oxohexadecanoyl-[acp] + CO2 + Acyl-carrier protein (R04968, EC 2.3.1.179, 2.3.1.-). Catalysed by 3-oxoacyl-[acyl-carrier-protein] synthase II: pks6a; fatty acid synthase, bacteria type: fas.
26. 3-Oxohexadecanoyl-[acp] <=> (3R)-3-Hydroxypalmitoyl-[acyl-carrier protein]. (3R)-3-Hydroxypalmitoyl-[acyl-carrier protein] + NADP+ <=> 3-Oxohexadecanoyl-[acp] + NADPH + H+ (R04543, EC 1.1.1.100, 2.3.1.-). Catalysed by 3-oxoacyl-[acyl-carrier protein] reductase: fabG4, fabG2, BQ2027_MB3589C; fatty acid synthase, bacteria type: fas.
27. (3R)-3-Hydroxypalmitoyl-[acyl-carrier protein] <=> trans-Hexadec-2-enoyl-[acp]. (3R)-3-Hydroxypalmitoyl-[acyl-carrier protein] <=> trans-Hexadec-2-enoyl-[acp] + H2O (R04544, EC 2.3.1.-). Catalysed by fatty acid synthase, bacteria type: fas.
28. trans-Hexadec-2-enoyl-[acp] <=> Hexadecanoyl-[acp]. Hexadecanoyl-[acp] + NAD+ <=> trans-Hexadec-2-enoyl-[acp] + NADH + H+ (R04969, EC 2.3.1.-). Catalysed by fatty acid synthase, bacteria type: fas.

Fatty acid biosynthesis, initiation (module M00082, complete in this genome)
1. Acetyl-CoA <=> Malonyl-CoA. ATP + Acetyl-CoA + HCO3- <=> ADP + Orthophosphate + Malonyl-CoA (R00742, EC 6.4.1.2). Catalysed by acetyl-CoA carboxylase biotin carboxyl carrier protein: TB7.3 (BQ2027_MB3247C); acetyl-CoA/propionyl-CoA/long-chain acyl-CoA carboxylase, biotin carboxylase, biotin carboxyl carrier protein: accA3 (BQ2027_MB3313); acetyl-CoA/propionyl-CoA carboxylase carboxyl transferase subunit: accD6 (BQ2027_MB2271).
2. Malonyl-CoA => Malonyl-[acyl-carrier protein]. Malonyl-CoA + Acyl-carrier protein <=> CoA + Malonyl-[acyl-carrier protein] (R01626, EC 2.3.1.39, 2.3.1.-). Catalysed by [acyl-carrier-protein] S-malonyltransferase: fabD2 (BQ2027_MB0668), fabD (BQ2027_MB2267); fatty acid synthase, bacteria type: fas.
3. From the substrate of step 1: Acetyl-CoA => Acetyl-[acyl-carrier protein]. Acetyl-CoA + Acyl-carrier protein <=> CoA + Acetyl-[acyl-carrier protein] (R01624, EC 2.3.1.-). Catalysed by fatty acid synthase, bacteria type: fas.
4. Acetyl-[acyl-carrier protein] + Malonyl-[acyl-carrier protein] => Acetoacetyl-[acp]. Reaction R04355 (pks6a, fas), as in step 1 of module M00083.

Further reactions
* Hexadecanoic acid => Palmitoyl-CoA. ATP + Hexadecanoic acid + CoA <=> AMP + Palmitoyl-CoA + Diphosphate (R01280, EC 6.2.1.3). Catalysed by long-chain-fatty-acid---CoA ligase: fadD15 (BQ2027_MB2210).
* Acyl-[acyl-carrier protein] + Malonyl-[acyl-carrier protein] => 3-Oxoacyl-[acyl-carrier protein]. Acyl-[acyl-carrier protein] + Malonyl-[acyl-carrier protein] <=> 3-Oxoacyl-[acyl-carrier protein] + CO2 + Acyl-carrier protein (R02768, EC 2.3.1.179). Catalysed by 3-oxoacyl-[acyl-carrier-protein] synthase II: pks6a.
* 3-Oxoacyl-[acyl-carrier protein] <=> (3R)-3-Hydroxyacyl-[acyl-carrier protein]. (3R)-3-Hydroxyacyl-[acyl-carrier protein] + NADP+ <=> 3-Oxoacyl-[acyl-carrier protein] + NADPH + H+ (R02767, EC 1.1.1.100). Catalysed by 3-oxoacyl-[acyl-carrier protein] reductase: fabG4, fabG2, BQ2027_MB3589C.
* Hexadecanoyl-[acp] + Malonyl-[acyl-carrier protein] => 3-Oxostearoyl-[acp]. Hexadecanoyl-[acp] + Malonyl-[acyl-carrier protein] <=> 3-Oxostearoyl-[acp] + Acyl-carrier protein + CO2 (R07762, EC 2.3.1.179, 2.3.1.-). Catalysed by 3-oxoacyl-[acyl-carrier-protein] synthase II: pks6a; fatty acid synthase, bacteria type: fas.
* 3-Oxostearoyl-[acp] <=> (3R)-3-Hydroxyoctadecanoyl-[acyl-carrier protein]. 3-Oxostearoyl-[acp] + NADPH + H+ <=> (3R)-3-Hydroxyoctadecanoyl-[acyl-carrier protein] + NADP+ (R07763, EC 1.1.1.100, 2.3.1.-). Catalysed by 3-oxoacyl-[acyl-carrier protein] reductase: fabG4, fabG2, BQ2027_MB3589C; fatty acid synthase, bacteria type: fas.
* (3R)-3-Hydroxyoctadecanoyl-[acyl-carrier protein] <=> (2E)-Octadecenoyl-[acp]. (3R)-3-Hydroxyoctadecanoyl-[acyl-carrier protein] <=> (2E)-Octadecenoyl-[acp] + H2O (R07764, EC 2.3.1.-). Catalysed by fatty acid synthase, bacteria type: fas.
* (2E)-Octadecenoyl-[acp] <=> Octadecanoyl-[acyl-carrier protein]. (2E)-Octadecenoyl-[acp] + NADH + H+ <=> Octadecanoyl-[acyl-carrier protein] + NAD+ (R07765, EC 2.3.1.-). Catalysed by fatty acid synthase, bacteria type: fas.
* Octadecanoyl-[acyl-carrier protein] => Oleoyl-[acyl-carrier protein]. Octadecanoyl-[acyl-carrier protein] + 2 Reduced ferredoxin + Oxygen + 2 H+ <=> Oleoyl-[acyl-carrier protein] + 2 Oxidized ferredoxin + 2 H2O (R03370, EC 1.14.19.2). Catalysed by acyl-[acyl-carrier protein] desaturase: desA1 (BQ2027_MB0847C); acyl-[acyl-carrier protein] desaturase: desA2 (BQ2027_MB1124).
* Hexadecanoyl-[acp] => Hexadecenoyl-[acyl-carrier protein]. Hexadecanoyl-[acp] + 2 Reduced ferredoxin + Oxygen + 2 H+ <=> Hexadecenoyl-[acyl-carrier protein] + 2 Oxidized ferredoxin + 2 H2O (R08161, EC 1.14.19.2). Catalysed by acyl-[acyl-carrier protein] desaturase: desA1; acyl-[acyl-carrier protein] desaturase: desA2.
* Hexadecanoyl-[acp] => Palmitoyl-CoA. Hexadecanoyl-[acp] + CoA <=> Palmitoyl-CoA + Acyl-carrier protein (R10700, EC 2.3.1.-). Catalysed by fatty acid synthase, bacteria type: fas.
* Long-chain fatty acid => Long-chain acyl-CoA. ATP + Long-chain fatty acid + CoA <=> AMP + Diphosphate + Long-chain acyl-CoA (R00390, EC 6.2.1.3). Catalysed by long-chain-fatty-acid---CoA ligase: fadD15.
* Malonyl-CoA + Acetyl-CoA => Long-chain acyl-CoA. Acetyl-CoA + n Malonyl-CoA + n NADPH + n NADH + 2n H+ <=> Long-chain acyl-CoA + n CoA + n CO2 + n NADP+ + n NAD+ + n H2O (R12328, EC 2.3.1.-). Catalysed by fatty acid synthase, bacteria type: fas.

Other genes on the map
* mbtl (BQ2027_MB1379): acyl carrier protein (acp) mbtl [K02078]
* acpM (BQ2027_MB2268): MEROMYCOLATE EXTENSION ACYL CARRIER PROTEIN ACPM [K02078]

Modules complete in this genome
* beta-Oxidation, acyl-CoA synthesis (M00086)
* Fatty acid biosynthesis, initiation (M00082)
* Fatty acid biosynthesis, elongation (M00083)
